# Metabolic pathways - Chlorocebus sabaeus (green monkey) (part 11 of 14)
KEGG pathway csab01100
Organism: Chlorocebus sabaeus (green monkey) (Eukaryotes > Animals > Mammals > Primates)
Derived from the reference map by orthology, which does not show that the pathway is active here.

Further reactions
  1D-myo-Inositol 1,4-bisphosphate <=> myo-Inositol 4-phosphate. 1D-myo-Inositol 1,4-bisphosphate + H2O <=> myo-Inositol 4-phosphate + Orthophosphate (R03393, EC 3.1.3.57). Catalysed by inositol polyphosphate 1-phosphatase: INPP1.
  myo-Inositol 4-phosphate <=> myo-Inositol. myo-Inositol 4-phosphate + H2O <=> myo-Inositol + Orthophosphate (R01186, EC 3.1.3.25). Catalysed by myo-inositol-1(or 4)-monophosphatase: IMPA2, IMPA1.
  D-myo-Inositol 1,4,5-trisphosphate <=> 1D-myo-Inositol 1,3,4,5-tetrakisphosphate. 1D-myo-Inositol 1,3,4,5-tetrakisphosphate + H2O <=> D-myo-Inositol 1,4,5-trisphosphate + Orthophosphate (R03434, EC 3.1.3.62). Catalysed by multiple inositol-polyphosphate phosphatase / 2,3-bisphosphoglycerate 3-phosphatase: MINPP1.
  1D-myo-Inositol 1,3,4,5-tetrakisphosphate <=> 1D-myo-Inositol 1,3,4-trisphosphate. ATP + 1D-myo-Inositol 1,3,4-trisphosphate <=> ADP + 1D-myo-Inositol 1,3,4,5-tetrakisphosphate (R03428, EC 2.7.1.159). Catalysed by inositol-1,3,4-trisphosphate 5/6-kinase / inositol-tetrakisphosphate 1-kinase: ITPK1.
  D-myo-Inositol 1,4,5-trisphosphate <=> 1D-myo-Inositol 1,4,5,6-tetrakisphosphate. ATP + D-myo-Inositol 1,4,5-trisphosphate <=> ADP + 1D-myo-Inositol 1,4,5,6-tetrakisphosphate (R05800, EC 2.7.1.151). Catalysed by inositol-polyphosphate multikinase: IPMK.
  1D-myo-Inositol 1,4,5,6-tetrakisphosphate <=> 1D-myo-Inositol 1,3,4,5,6-pentakisphosphate. ATP + 1D-myo-Inositol 1,4,5,6-tetrakisphosphate <=> ADP + 1D-myo-Inositol 1,3,4,5,6-pentakisphosphate (R05801, EC 2.7.1.151). Catalysed by inositol-polyphosphate multikinase: IPMK.
  Putrescine <=> 4-Aminobutyraldehyde. Putrescine + Oxygen + H2O <=> 4-Aminobutyraldehyde + Ammonia + Hydrogen peroxide (R01151, EC 1.4.3.22). Catalysed by diamine oxidase: AOC1.
  4-Aminobutyraldehyde <=> 4-Aminobutanoate. 4-Aminobutyraldehyde + NADP+ + H2O <=> 4-Aminobutanoate + NADPH + H+ (R01986, EC 1.2.1.3). Catalysed by aldehyde dehydrogenase (NAD+): ALDH1B1, ALDH16A1, ALDH2, ALDH3A2; aldehyde dehydrogenase family 9 member A1: ALDH9A1; aldehyde dehydrogenase family 7 member A1: ALDH7A1.
  4-Aminobutyraldehyde <=> 4-Aminobutanoate. 4-Aminobutyraldehyde + NAD+ + H2O <=> 4-Aminobutanoate + NADH + H+ (R02549, EC 1.2.1.3). Catalysed by aldehyde dehydrogenase (NAD+): ALDH1B1, ALDH16A1, ALDH2, ALDH3A2; aldehyde dehydrogenase family 9 member A1: ALDH9A1; aldehyde dehydrogenase family 7 member A1: ALDH7A1.
  N-Methylputrescine <=> 1-Methylpyrrolinium. N-Methylputrescine + Oxygen + H+ <=> 1-Methylpyrrolinium + Hydrogen peroxide + Ammonia (R04027, EC 1.4.3.21). Catalysed by primary-amine oxidase: 103243380, AOC2, AOC3.
  Putrescine <=> N-Acetylputrescine. Acetyl-CoA + Putrescine <=> CoA + N-Acetylputrescine (R01154, EC 2.3.1.57). Catalysed by diamine N-acetyltransferase: SAT1 (103231716), SAT2 (103242563).
  Spermidine <=> Spermine. S-Adenosylmethioninamine + Spermidine <=> 5'-Methylthioadenosine + Spermine (R02869, EC 2.5.1.22). Catalysed by spermine synthase: SMS (103231701).
  5-Hydroxy-L-tryptophan <=> 5-Hydroxy-N-formylkynurenine. 5-Hydroxy-L-tryptophan + Oxygen <=> 5-Hydroxy-N-formylkynurenine (R02702, EC 1.13.11.52). Catalysed by indoleamine 2,3-dioxygenase: IDO2, IDO1.
  5-Hydroxy-N-formylkynurenine <=> 5-Hydroxykynurenine. 5-Hydroxy-N-formylkynurenine + H2O <=> 5-Hydroxykynurenine + Formate (R04911, EC 3.5.1.9). Catalysed by arylformamidase: AFMID.
  L-Noradrenaline <=> 3,4-Dihydroxymandelaldehyde. L-Noradrenaline + H2O + Oxygen <=> 3,4-Dihydroxymandelaldehyde + Ammonia + Hydrogen peroxide (R02532, EC 1.4.3.4). Catalysed by monoamine oxidase: MAOA, MAOB.
  3,4-Dihydroxymandelaldehyde <=> L-Adrenaline. L-Adrenaline + H2O + Oxygen <=> 3,4-Dihydroxymandelaldehyde + Methylamine + Hydrogen peroxide (R02919, EC 1.4.3.4). Catalysed by monoamine oxidase: MAOA, MAOB.
  L-Adrenaline <=> L-Metanephrine. S-Adenosyl-L-methionine + L-Adrenaline <=> S-Adenosyl-L-homocysteine + L-Metanephrine (R02920, EC 2.1.1.6). Catalysed by catechol O-methyltransferase: COMT, TOMT.
  L-Metanephrine <=> 3-Methoxy-4-hydroxyphenylglycolaldehyde. L-Metanephrine + H2O + Oxygen <=> 3-Methoxy-4-hydroxyphenylglycolaldehyde + Hydrogen peroxide + Methylamine (R04894, EC 1.4.3.4). Catalysed by monoamine oxidase: MAOA, MAOB.
  3-Methoxy-4-hydroxyphenylglycolaldehyde <=> 3-Methoxy-4-hydroxymandelate. 3-Methoxy-4-hydroxyphenylglycolaldehyde + NAD+ + H2O <=> 3-Methoxy-4-hydroxymandelate + NADH + H+ (R04891, EC 1.2.1.5). Catalysed by aldehyde dehydrogenase (NAD(P)+): ALDH3B1, ALDH3B2, ALDH3A1.
  3-Methoxy-4-hydroxyphenylglycolaldehyde <=> 3-Methoxy-4-hydroxymandelate. 3-Methoxy-4-hydroxyphenylglycolaldehyde + NADP+ + H2O <=> 3-Methoxy-4-hydroxymandelate + NADPH + H+ (R04892, EC 1.2.1.5). Catalysed by aldehyde dehydrogenase (NAD(P)+): ALDH3B1, ALDH3B2, ALDH3A1.
  3,4-Dihydroxymandelaldehyde <=> 3,4-Dihydroxyphenylethyleneglycol. 3,4-Dihydroxyphenylethyleneglycol + NAD+ <=> 3,4-Dihydroxymandelaldehyde + NADH + H+ (R04880, EC 1.1.1.1). Catalysed by S-(hydroxymethyl)glutathione dehydrogenase / alcohol dehydrogenase: ADH5; alcohol dehydrogenase 1/7: 103236010, 103236013, ADH7; alcohol dehydrogenase 6: ADH6; alcohol dehydrogenase 4: ADH4.
  3,4-Dihydroxyphenylethyleneglycol <=> 3-Methoxy-4-hydroxyphenylethyleneglycol. S-Adenosyl-L-methionine + 3,4-Dihydroxyphenylethyleneglycol <=> S-Adenosyl-L-homocysteine + 3-Methoxy-4-hydroxyphenylethyleneglycol (R04881, EC 2.1.1.6). Catalysed by catechol O-methyltransferase: COMT, TOMT.
  3,4-Dihydroxymandelaldehyde <=> 3,4-Dihydroxymandelate. 3,4-Dihydroxymandelaldehyde + NAD+ + H2O <=> 3,4-Dihydroxymandelate + NADH + H+ (R04882, EC 1.2.1.5). Catalysed by aldehyde dehydrogenase (NAD(P)+): ALDH3B1, ALDH3B2, ALDH3A1.
  3,4-Dihydroxymandelate <=> 3-Methoxy-4-hydroxymandelate. S-Adenosyl-L-methionine + 3,4-Dihydroxymandelate <=> S-Adenosyl-L-homocysteine + 3-Methoxy-4-hydroxymandelate (R04887, EC 2.1.1.6). Catalysed by catechol O-methyltransferase: COMT, TOMT.
  3,4-Dihydroxymandelaldehyde <=> 3,4-Dihydroxymandelate. 3,4-Dihydroxymandelaldehyde + NADP+ + H2O <=> 3,4-Dihydroxymandelate + NADPH + H+ (R04883, EC 1.2.1.5). Catalysed by aldehyde dehydrogenase (NAD(P)+): ALDH3B1, ALDH3B2, ALDH3A1.
  L-Noradrenaline <=> L-Normetanephrine. S-Adenosyl-L-methionine + L-Noradrenaline <=> S-Adenosyl-L-homocysteine + L-Normetanephrine (R02534, EC 2.1.1.6). Catalysed by catechol O-methyltransferase: COMT, TOMT.
  L-Normetanephrine <=> 3-Methoxy-4-hydroxyphenylglycolaldehyde. L-Normetanephrine + H2O + Oxygen <=> 3-Methoxy-4-hydroxyphenylglycolaldehyde + Ammonia + Hydrogen peroxide (R04893, EC 1.4.3.4). Catalysed by monoamine oxidase: MAOA, MAOB.
  L-Glutamate 5-semialdehyde <=> L-Glutamate. L-Glutamate 5-semialdehyde + NAD+ + H2O <=> L-Glutamate + NADH + H+ (R00245, EC 1.2.1.88). Catalysed by 1-pyrroline-5-carboxylate dehydrogenase: ALDH4A1.
  3'-Phosphoadenylyl sulfate <=> Adenylyl sulfate. 3'-Phosphoadenylyl sulfate + H2O <=> Adenylyl sulfate + Orthophosphate (R00508, EC 3.1.3.7). Catalysed by 3'(2'), 5'-bisphosphate nucleotidase: BPNT1 (103230067); Golgi-resident PAP phosphatase: BPNT2 (103236835).
  D-Galactose <=> Galactitol. D-Galactose + NADH + H+ <=> Galactitol + NAD+ (R01093, EC 1.1.1.21). Catalysed by aldehyde reductase: AKR1B1, 103226929, 103226931, 103226932.
  D-Galactose <=> Galactitol. D-Galactose + NADPH + H+ <=> Galactitol + NADP+ (R01095, EC 1.1.1.21). Catalysed by aldehyde reductase: AKR1B1, 103226929, 103226931, 103226932.
  UDP-alpha-D-galactose <=> Lactose. UDP-alpha-D-galactose + D-Glucose <=> UDP + Lactose (R00503, EC 2.4.1.22). Catalysed by alpha-lactalbumin: LALBA (103238238); beta-1,4-galactosyltransferase 1: B4GALT1; beta-1,4-galactosyltransferase 2: B4GALT2.
  Lactose <=> alpha-D-Glucose + D-Galactose. Lactose + H2O <=> alpha-D-Glucose + D-Galactose (R01678, EC 3.2.1.108, 3.2.1.23). Catalysed by lactase-phlorizin hydrolase: LCT (103216991); beta-galactosidase: GLB1.
  Raffinose <=> Sucrose. Raffinose + H2O <=> D-Galactose + Sucrose (R01103, EC 3.2.1.22). Catalysed by alpha-galactosidase: GLA (103232361).
  Melibiose <=> D-Glucose. Melibiose + H2O <=> D-Galactose + D-Glucose (R01101, EC 3.2.1.22). Catalysed by alpha-galactosidase: GLA.
  D-Gal alpha 1->6D-Gal alpha 1->6D-Glucose <=> D-Galactose. D-Gal alpha 1->6D-Gal alpha 1->6D-Glucose + H2O <=> D-Galactose + Melibiose (R05549, EC 3.2.1.22). Catalysed by alpha-galactosidase: GLA.
  Raffinose <=> Stachyose. Stachyose + H2O <=> Raffinose + D-Galactose (R03634, EC 3.2.1.22). Catalysed by alpha-galactosidase: GLA.
  1-Alkyl-2-acylglycerol <=> 1-Alkyl-2-acylglycerophosphoethanolamine. CDP-ethanolamine + 1-Alkyl-2-acylglycerol <=> CMP + 1-Alkyl-2-acylglycerophosphoethanolamine (R06364, EC 2.7.8.1). Catalysed by ethanolaminephosphotransferase: SELENOI; choline/ethanolamine phosphotransferase: CEPT1.
  sn-Glycerol 3-phosphate <=> Glycerone phosphate. sn-Glycerol 3-phosphate + NAD+ <=> Glycerone phosphate + NADH + H+ (R00842, EC 1.1.1.8). Catalysed by glycerol-3-phosphate dehydrogenase (NAD+): GPD1 (103238296), GPD1L (103241822).
  sn-Glycerol 3-phosphate <=> Glycerol. ATP + Glycerol <=> ADP + sn-Glycerol 3-phosphate (R00847, EC 2.7.1.30). Catalysed by glycerol kinase: GK (103231768), GK2 (103235863), GK3 (103236484).
  sn-Glycerol 3-phosphate <=> Glycerone phosphate. sn-Glycerol 3-phosphate + FAD <=> Glycerone phosphate + FADH2 (R00848, EC 1.1.5.3). Catalysed by glycerol-3-phosphate dehydrogenase: GPD2 (103217126).
  Acylglycerone phosphate <=> O-Alkylglycerone phosphate. Acylglycerone phosphate + Long-chain alcohol <=> O-Alkylglycerone phosphate + Long-chain acid anion (R04311, EC 2.5.1.26). Catalysed by alkyldihydroxyacetonephosphate synthase: AGPS (103217394).
  1-Alkyl-2-acetyl-sn-glycerol <=> 2-Acetyl-1-alkyl-sn-glycero-3-phosphocholine. CDP-choline + 1-Alkyl-2-acetyl-sn-glycerol <=> CMP + 2-Acetyl-1-alkyl-sn-glycero-3-phosphocholine (R04321, EC 2.7.8.2). Catalysed by diacylglycerol cholinephosphotransferase: CHPT1; choline/ethanolamine phosphotransferase: CEPT1.
  2-Acetyl-1-alkyl-sn-glycero-3-phosphocholine <=> 1-Organyl-2-lyso-sn-glycero-3-phosphocholine. Acetyl-CoA + 1-Organyl-2-lyso-sn-glycero-3-phosphocholine <=> CoA + 2-Acetyl-1-alkyl-sn-glycero-3-phosphocholine (R03437, EC 2.3.1.67). Catalysed by lysophosphatidylcholine acyltransferase / lyso-PAF acetyltransferase: LPCAT1 (103214933), 103225898, LPCAT2 (103233009); lysophospholipid acyltransferase: LPCAT4 (103245902).
  1-Organyl-2-lyso-sn-glycero-3-phosphocholine <=> 1-Radyl-2-acyl-sn-glycero-3-phosphocholine. Acyl-CoA + 1-Organyl-2-lyso-sn-glycero-3-phosphocholine <=> CoA + 1-Radyl-2-acyl-sn-glycero-3-phosphocholine (R03438, EC 2.3.1.23). Catalysed by lysophosphatidylcholine acyltransferase / lyso-PAF acetyltransferase: LPCAT1, 103225898, LPCAT2.
  1-Organyl-2-lyso-sn-glycero-3-phosphocholine <=> 1-Radyl-2-acyl-sn-glycero-3-phosphocholine. 1-Radyl-2-acyl-sn-glycero-3-phosphocholine + H2O <=> 1-Organyl-2-lyso-sn-glycero-3-phosphocholine + Carboxylate (R07387, EC 3.1.1.4). Catalysed by secretory phospholipase A2: PLA2G12B, PLA2G3, PLA2G2C, PLA2G2F, PLA2G2D, PLA2G5, PLA2G2A, PLA2G2E, 103228738, PLA2G12A, PLA2G1B; phospholipase B1, membrane-associated: PLB1; cytosolic phospholipase A2: PLA2G4A, PLA2G4C, PLA2G4F, PLA2G4D, PLA2G4E, PLA2G4B; calcium-independent phospholipase A2: PLA2G6; HRAS-like suppressor 3: PLAAT3, PLAAT2.
  2-Acetyl-1-alkyl-sn-glycero-3-phosphocholine <=> 1-Organyl-2-lyso-sn-glycero-3-phosphocholine. 2-Acetyl-1-alkyl-sn-glycero-3-phosphocholine + H2O <=> 1-Organyl-2-lyso-sn-glycero-3-phosphocholine + Acetate (R04452, EC 3.1.1.47). Catalysed by platelet-activating factor acetylhydrolase: PLA2G7 (103221411), PAFAH2 (103225342); platelet-activating factor acetylhydrolase IB subunit alpha: PAFAH1B1 (103242137); platelet-activating factor acetylhydrolase IB subunit beta/gamma: PAFAH1B3 (103234766), PAFAH1B2 (103248549).
  1,2-Diacyl-sn-glycerol <=> Phosphatidate. ATP + 1,2-Diacyl-sn-glycerol <=> ADP + Phosphatidate (R02240, EC 2.7.1.107). Catalysed by diacylglycerol kinase (ATP): DGKH (103214339), DGKD (103218106), DGKG (103221097), DGKB (103226455), DGKI (103226971), DGKK (103231981), DGKZ (103236508), DGKA (103238497), DGKE (103242880), DGKQ (103246504).
  N-Acetyl-D-glucosamine 6-phosphate <=> D-Glucosamine 6-phosphate. N-Acetyl-D-glucosamine 6-phosphate + H2O <=> D-Glucosamine 6-phosphate + Acetate (R02059, EC 3.5.1.25). Catalysed by N-acetylglucosamine-6-phosphate deacetylase: AMDHD2 (103226853).
  cis-4-Hydroxy-D-proline <=> 1-Pyrroline-4-hydroxy-2-carboxylate. cis-4-Hydroxy-D-proline + Oxygen <=> 1-Pyrroline-4-hydroxy-2-carboxylate + Hydrogen peroxide (R04221, EC 1.4.3.3). Catalysed by D-amino-acid oxidase: DAO.
  3-(Methylthio)propanoate <=> 1,2-Dihydroxy-5-(methylthio)pent-1-en-3-one. 1,2-Dihydroxy-5-(methylthio)pent-1-en-3-one + Oxygen <=> 3-(Methylthio)propanoate + Formate + CO (R07363, EC 1.13.11.53). Catalysed by 1,2-dihydroxy-3-keto-5-methylthiopentene dioxygenase: ADI1.
  Ethylene oxide <=> Ethylene glycol. Ethylene oxide + H2O <=> Ethylene glycol (R05842, EC 3.3.2.10). Catalysed by soluble epoxide hydrolase / lipid-phosphate phosphatase: EPHX2 (103215526).
  Phytic acid <=> 1-Diphosinositol pentakisphosphate. ATP + Phytic acid <=> ADP + 1-Diphosinositol pentakisphosphate (R05799, EC 2.7.4.24). Catalysed by inositol-hexakisphosphate/diphosphoinositol-pentakisphosphate 1-kinase: PPIP5K2 (103244287), 103245737, PPIP5K1 (103246096).
  1-Diphosinositol pentakisphosphate <=> 1D-myo-Inositol 1,5-bis(diphosphate) 2,3,4,6-tetrakisphosphate. ATP + 1-Diphosinositol pentakisphosphate <=> ADP + 1D-myo-Inositol 1,5-bis(diphosphate) 2,3,4,6-tetrakisphosphate (R10548, EC 2.7.4.21). Catalysed by inositol-hexakisphosphate 5-kinase: IP6K3 (103221649), IP6K2 (103227602), IP6K1 (103227646).
  Phytic acid <=> 5-PP-InsP5. ATP + Phytic acid <=> ADP + 5-PP-InsP5 (R09087, EC 2.7.4.21). Catalysed by inositol-hexakisphosphate 5-kinase: IP6K3, IP6K2, IP6K1.
  5-PP-InsP5 <=> 1D-myo-Inositol 1,5-bis(diphosphate) 2,3,4,6-tetrakisphosphate. ATP + 5-PP-InsP5 <=> ADP + 1D-myo-Inositol 1,5-bis(diphosphate) 2,3,4,6-tetrakisphosphate (R08964, EC 2.7.4.24). Catalysed by inositol-hexakisphosphate/diphosphoinositol-pentakisphosphate 1-kinase: PPIP5K2, 103245737, PPIP5K1.
  Calcidiol <=> Secalciferol. Calcidiol + 2 Reduced adrenal ferredoxin + 2 H+ + Oxygen <=> Secalciferol + 2 Oxidized adrenal ferredoxin + H2O (R09516, EC 1.14.15.16). Catalysed by vitamin D3 24-hydroxylase: CYP24A1 (103243965).
  Calcitriol <=> Calcitetrol. Calcitriol + 2 Reduced adrenal ferredoxin + 2 H+ + Oxygen <=> Calcitetrol + 2 Oxidized adrenal ferredoxin + H2O (R09515, EC 1.14.15.16). Catalysed by vitamin D3 24-hydroxylase: CYP24A1.
  1-Acylglycerol <=> 1-Acyl-sn-glycerol 3-phosphate. ATP + 1-Acylglycerol <=> ADP + 1-Acyl-sn-glycerol 3-phosphate (R02757, EC 2.7.1.94). Catalysed by acylglycerol kinase: AGK (103227035).
  1-Acylglycerol <=> 1,2-Diacyl-sn-glycerol. Acyl-CoA + 1-Acylglycerol <=> CoA + 1,2-Diacyl-sn-glycerol (R03755, EC 2.3.1.22). Catalysed by 2-acylglycerol O-acyltransferase 3: MOGAT3; 2-acylglycerol O-acyltransferase 2: MOGAT2 (103248064); 2-acylglycerol O-acyltransferase 1: MOGAT1 (103217942).
  1-Acylglycerol <=> 1,2-Diacyl-sn-glycerol. 2,3-Dehydroacyl-CoA + 1-Acylglycerol <=> CoA + 1,2-Diacyl-sn-glycerol (R03756, EC 2.3.1.22). Catalysed by 2-acylglycerol O-acyltransferase 3: MOGAT3; 2-acylglycerol O-acyltransferase 2: MOGAT2; 2-acylglycerol O-acyltransferase 1: MOGAT1.
  Lactosylceramide <=> Globotriaosylceramide. H2O + Globotriaosylceramide <=> D-Galactose + Lactosylceramide (R05961, EC 3.2.1.22). Catalysed by alpha-galactosidase: GLA.
  Globotriaosylceramide <=> Globoside. H2O + Globoside <=> N-Acetyl-D-galactosamine + Globotriaosylceramide (R05963, EC 3.2.1.52). Catalysed by hexosaminidase: HEXB, HEXA.
  Globoside <=> Galactosylgloboside. UDP-D-galactose + Globoside <=> UDP + Galactosylgloboside (R05964, EC 2.4.1.-). Catalysed by beta-1,3-galactosyltransferase 5: B3GALT5.
  Galactosylgloboside <=> Monosialylgalactosylgloboside. CMP-N-acetylneuraminate + Galactosylgloboside <=> CMP + Monosialylgalactosylgloboside (R05967, EC 2.4.3.2). Catalysed by beta-galactoside alpha-2,3-sialyltransferase (sialyltransferase 4A): ST3GAL1; beta-galactoside alpha-2,3-sialyltransferase (sialyltransferase 4B): ST3GAL2.
  Monosialylgalactosylgloboside <=> V3(NeuAc)2-Gb5Cer. Monosialylgalactosylgloboside + CMP-N-acetylneuraminate <=> V3(NeuAc)2-Gb5Cer + CMP (R13175, EC 2.4.3.8). Catalysed by alpha-N-acetylneuraminate alpha-2,8-sialyltransferase (sialyltransferase 8A): ST8SIA1.
  Globoside <=> IV4-alpha-Gal-Gb4Cer. UDP-D-galactose + Globoside <=> UDP + IV4-alpha-Gal-Gb4Cer (R11376, EC 2.4.1.228). Catalysed by lactosylceramide 4-alpha-galactosyltransferase: A4GALT.
  IV4-alpha-Gal-Gb4Cer <=> NORint. UDP-N-acetyl-D-galactosamine + IV4-alpha-Gal-Gb4Cer <=> UDP + NORint (R11379, EC 2.4.1.79). Catalysed by galactosylgalactosylglucosylceramide beta-D-acetylgalactosaminyltransferase: B3GALNT1.
  NORint <=> NOR2 antigen. UDP-D-galactose + NORint <=> UDP + NOR2 antigen (R11377, EC 2.4.1.228). Catalysed by lactosylceramide 4-alpha-galactosyltransferase: A4GALT.
  Lactosylceramide <=> iGb3-Cer. UDP-D-galactose + Lactosylceramide <=> UDP + iGb3-Cer (R11320, EC 2.4.1.87). Catalysed by alpha-1,3-galactosyltransferase 2: A3GALT2 (103225947).
  GM3 <=> GM2. UDP-N-acetyl-D-galactosamine + GM3 <=> UDP + GM2 (R05939, EC 2.4.1.92). Catalysed by (N-Acetylneuraminyl)-galactosylglucosylceramide N-acetylgalactosaminyltransferase: B4GALNT1 (103238575).
  GM2 <=> GM1. UDP-D-galactose + GM2 <=> UDP + GM1 (R05941, EC 2.4.1.62). Catalysed by ganglioside galactosyltransferase: B3GALT4 (103221668).
  GM1 <=> GD1a. CMP-N-acetylneuraminate + GM1 <=> CMP + GD1a (R05942, EC 2.4.3.2). Catalysed by beta-galactoside alpha-2,3-sialyltransferase (sialyltransferase 4A): ST3GAL1; beta-galactoside alpha-2,3-sialyltransferase (sialyltransferase 4B): ST3GAL2.
  GD1a <=> GT1a. CMP-N-acetylneuraminate + GD1a <=> CMP + GT1a (R05943, EC 2.4.3.-). Catalysed by alpha-N-acetyl-neuraminate alpha-2,8-sialyltransferase (sialyltransferase 8E): ST8SIA5.
  GM2 <=> GM1. GM1 + H2O <=> GM2 + D-Galactose (R06010, EC 3.2.1.23). Catalysed by beta-galactosidase: GLB1.
  GM3 <=> GM2. GM2 + H2O <=> GM3 + N-Acetyl-D-galactosamine (R06004, EC 3.2.1.52). Catalysed by hexosaminidase: HEXB, HEXA.
  GD3 <=> GD2. UDP-N-acetyl-D-galactosamine + GD3 <=> UDP + GD2 (R05946, EC 2.4.1.92). Catalysed by (N-Acetylneuraminyl)-galactosylglucosylceramide N-acetylgalactosaminyltransferase: B4GALNT1.
  GD2 <=> GD1b. UDP-D-galactose + GD2 <=> UDP + GD1b (R05948, EC 2.4.1.62). Catalysed by ganglioside galactosyltransferase: B3GALT4.
  GD1b <=> GT1b. CMP-N-acetylneuraminate + GD1b <=> CMP + GT1b (R05949, EC 2.4.3.2). Catalysed by beta-galactoside alpha-2,3-sialyltransferase (sialyltransferase 4A): ST3GAL1; beta-galactoside alpha-2,3-sialyltransferase (sialyltransferase 4B): ST3GAL2.
  GT1b <=> GQ1b. CMP-N-acetylneuraminate + GT1b <=> CMP + GQ1b (R05950, EC 2.4.99.-). Catalysed by alpha-N-acetyl-neuraminate alpha-2,8-sialyltransferase (sialyltransferase 8E): ST8SIA5.
  GT3 <=> GT2. UDP-N-acetyl-D-galactosamine + GT3 <=> UDP + GT2 (R05952, EC 2.4.1.92). Catalysed by (N-Acetylneuraminyl)-galactosylglucosylceramide N-acetylgalactosaminyltransferase: B4GALNT1.
  GT2 <=> GT1c. UDP-D-galactose + GT2 <=> UDP + GT1c (R05953, EC 2.4.1.62). Catalysed by ganglioside galactosyltransferase: B3GALT4.
  Choline phosphate <=> Choline. Choline phosphate + H2O <=> Choline + Orthophosphate (R06871, EC 3.1.3.75). Catalysed by phosphoethanolamine/phosphocholine phosphatase: PHOSPHO1 (103243637).
  Phosphatidylethanolamine <=> Phosphatidate. Phosphatidylethanolamine + H2O <=> Ethanolamine + Phosphatidate (R02051, EC 3.1.4.4). Catalysed by phospholipase D1/2: PLD1, PLD2; phospholipase D3/4: PLD4, PLD3.
  Phosphatidylethanolamine <=> Phosphatidylserine. Phosphatidylethanolamine + L-Serine <=> Phosphatidylserine + Ethanolamine (R07376, EC 2.7.8.29). Catalysed by phosphatidylserine synthase 2: PTDSS2 (103242751).
  CDP-diacylglycerol <=> Phosphatidylglycerophosphate. CDP-diacylglycerol + sn-Glycerol 3-phosphate <=> CMP + Phosphatidylglycerophosphate (R01801, EC 2.7.8.5). Catalysed by CDP-diacylglycerol---glycerol-3-phosphate 3-phosphatidyltransferase: PGS1 (103243661).
  CDP-diacylglycerol + Phosphatidylglycerol <=> Cardiolipin. Phosphatidylglycerol + CDP-diacylglycerol <=> Cardiolipin + CMP (R02030, EC 2.7.8.41). Catalysed by cardiolipin synthase (CMP-forming): CRLS1 (103246789).
  D-Glucose 6-phosphate <=> D-Glucose. ATP + D-Glucose <=> ADP + D-Glucose 6-phosphate (R00299, EC 2.7.1.1, 2.7.1.2). Catalysed by hexokinase: HK1, HKDC1, HK2, HK3; glucokinase: GCK.
  D-Glucose 6-phosphate <=> D-Glucose. D-Glucose 6-phosphate + H2O <=> D-Glucose + Orthophosphate (R00303, EC 3.1.3.9). Catalysed by glucose-6-phosphatase: G6PC2, G6PC3, G6PC1.
  D-Glucose 6-phosphate <=> D-Fructose 6-phosphate (R00771, EC 5.3.1.9). Catalysed by glucose-6-phosphate isomerase: GPI.
  D-Glucose 6-phosphate <=> 1D-myo-Inositol 3-phosphate (R07324, EC 5.5.1.4). Catalysed by myo-inositol-1-phosphate synthase: ISYNA1 (103234182).
  D-Ornithine <=> 5-Amino-2-oxopentanoic acid. D-Ornithine + H2O + Oxygen <=> 5-Amino-2-oxopentanoic acid + Ammonia + Hydrogen peroxide (R02457, EC 1.4.3.3). Catalysed by D-amino-acid oxidase: DAO.
  Lactosylceramide <=> Glucosylceramide. Lactosylceramide + H2O <=> Glucosylceramide + D-Galactose (R03355, EC 3.2.1.23). Catalysed by beta-galactosidase: GLB1.
  Lactosylceramide <=> GA2. UDP-N-acetyl-D-galactosamine + Lactosylceramide <=> UDP + GA2 (R05938, EC 2.4.1.92). Catalysed by (N-Acetylneuraminyl)-galactosylglucosylceramide N-acetylgalactosaminyltransferase: B4GALNT1.
  GA2 <=> Asialo-GM1. UDP-D-galactose + GA2 <=> UDP + Asialo-GM1 (R05956, EC 2.4.1.62). Catalysed by ganglioside galactosyltransferase: B3GALT4.
  Asialo-GM1 <=> GM1b. CMP-N-acetylneuraminate + Asialo-GM1 <=> CMP + GM1b (R05957, EC 2.4.3.2). Catalysed by beta-galactoside alpha-2,3-sialyltransferase (sialyltransferase 4A): ST3GAL1; beta-galactoside alpha-2,3-sialyltransferase (sialyltransferase 4B): ST3GAL2.
  GM1b <=> GD1c. CMP-N-acetylneuraminate + GM1b <=> CMP + GD1c (R05958). Catalysed by alpha-N-acetyl-neuraminate alpha-2,8-sialyltransferase (sialyltransferase 8E): ST8SIA5.
  Lactosylceramide <=> Lactosylceramide sulfate. 3'-Phosphoadenylyl sulfate + Lactosylceramide <=> Adenosine 3',5'-bisphosphate + Lactosylceramide sulfate (R12960, EC 2.8.2.11). Catalysed by galactosylceramide sulfotransferase: GAL3ST1.
  Lactosylceramide sulfate <=> Gangliotriaosylceramide-II3 sulfate. UDP-N-acetyl-D-galactosamine + Lactosylceramide sulfate <=> UDP + Gangliotriaosylceramide-II3 sulfate (R12962, EC 2.4.1.92). Catalysed by (N-Acetylneuraminyl)-galactosylglucosylceramide N-acetylgalactosaminyltransferase: B4GALNT1.
  Lactosylceramide sulfate <=> Gangliotriaosylceramide-II3 sulfate. Gangliotriaosylceramide-II3 sulfate + H2O <=> Lactosylceramide sulfate + N-Acetyl-D-galactosamine (R12963, EC 3.2.1.52). Catalysed by hexosaminidase: HEXB, HEXA.
  Lactosylceramide <=> Lactosylceramide sulfate. Lactosylceramide sulfate + H2O <=> Lactosylceramide + Sulfate (R12961, EC 3.1.6.8). Catalysed by arylsulfatase A: ARSA.
  Glutathione <=> Cys-Gly. Glutathione + H2O <=> Cys-Gly + L-Glutamate (R00494, EC 3.4.19.13). Catalysed by gamma-glutamyltranspeptidase / glutathione hydrolase: GGT6 (103242188), GGT7 (103248836); gamma-glutamyltranspeptidase / glutathione hydrolase / leukotriene-C4 hydrolase: 103223055, GGT1 (103223058), GGT5 (103223059), 103247573.
  Cys-Gly <=> Glycine + L-Cysteine. Cys-Gly + H2O <=> L-Cysteine + Glycine (R00899, EC 3.4.11.1, 3.4.11.2). Catalysed by aminopeptidase N: ANPEP (103231162); cytosol aminopeptidase: LAP3 (103246309).
  Glutathione <=> (5-L-Glutamyl)-L-amino acid. Glutathione + L-Amino acid <=> Cys-Gly + (5-L-Glutamyl)-L-amino acid (R01262, EC 2.3.2.2). Catalysed by gamma-glutamyltranspeptidase / glutathione hydrolase: GGT6, GGT7; gamma-glutamyltranspeptidase / glutathione hydrolase / leukotriene-C4 hydrolase: 103223055, GGT1, GGT5, 103247573.
  (5-L-Glutamyl)-L-amino acid <=> 5-Oxoproline. (5-L-Glutamyl)-L-amino acid <=> 5-Oxoproline + L-Amino acid (R03749, EC 4.3.2.9). Catalysed by gamma-glutamylcyclotransferase: GGCT.
  Glutathione <=> R-S-Glutathione. RX + Glutathione <=> Halide + R-S-Glutathione (R03522, EC 2.5.1.18). Catalysed by glutathione S-transferase: GSTO1 (103216471), GSTO2 (103216472), MGST1 (103218702), GSTA4 (103221351), 103221352, 103221353, 103221354, GSTA5 (103221355), GSTA3 (103221358), 103223038, 103223039, 103223040, 103223041, GSTM3 (103224272), GSTM4 (103224273), 103224274, GSTM1 (103224275), GSTM5 (103224277), MGST3 (103230681), MGST2 (103236284), 103239194; prostaglandin-H2 D-isomerase / glutathione transferase: HPGDS (103235987); glutathione S-transferase kappa 1: GSTK1 (103227127); glutathione S-transferase P: GSTP1 (103216679); glutathione transferase: LANCL1 (103217761).
  R-S-Glutathione <=> R-S-Cysteinylglycine. R-S-Glutathione + H2O <=> R-S-Cysteinylglycine + L-Glutamate (R03916, EC 2.3.2.2). Catalysed by gamma-glutamyltranspeptidase / glutathione hydrolase: GGT6, GGT7; gamma-glutamyltranspeptidase / glutathione hydrolase / leukotriene-C4 hydrolase: 103223055, GGT1, GGT5, 103247573.
  R-S-Cysteinylglycine <=> S-Substituted L-cysteine. R-S-Cysteinylglycine + H2O <=> S-Substituted L-cysteine + Glycine (R04951, EC 3.4.11.1, 3.4.11.2). Catalysed by aminopeptidase N: ANPEP; cytosol aminopeptidase: LAP3.
  S-Substituted L-cysteine <=> S-Substituted N-acetyl-L-cysteine. Acetyl-CoA + S-Substituted L-cysteine <=> CoA + S-Substituted N-acetyl-L-cysteine (R04950, EC 2.3.1.80). Catalysed by N-acetyltransferase 8: NAT8 (103220050).
  Glutathione disulfide <=> Glutathione. 2 Glutathione + NADP+ <=> Glutathione disulfide + NADPH + H+ (R00115, EC 1.8.1.7). Catalysed by glutathione reductase (NADPH): GSR (103215584).
  Glutathione <=> 5-Oxoproline + Cys-Gly. Glutathione <=> Cys-Gly + 5-Oxoproline (R11861, EC 4.3.2.7). Catalysed by glutathione-specific gamma-glutamylcyclotransferase: CHAC2 (103220269), CHAC1 (103245806).
  Glutathione disulfide <=> Glutathione. Hydrogen peroxide + 2 Glutathione <=> Glutathione disulfide + 2 H2O (R00274, EC 1.11.1.9). Catalysed by glutathione peroxidase: GPX8 (103221463), GPX5 (103221912), GPX6 (103221913), GPX7 (103224807), GPX1 (103227628), GPX2 (103229177), GPX3 (103244806).
  Glutathione disulfide <=> Glutathione. Insulin + 2 Glutathione <=> Reduced insulin + Glutathione disulfide (R02824, EC 1.8.4.2). Catalysed by protein-disulfide reductase (glutathione): TXNDC12 (103224818).
  Glutathione disulfide <=> Glutathione. Lipid hydroperoxide + 2 Glutathione <=> Lipid + Glutathione disulfide + 2 H2O (R03167, EC 1.11.1.12). Catalysed by phospholipid-hydroperoxide glutathione peroxidase: GPX4 (103233593).
  Glutathione disulfide <=> Glutathione. Protein dithiol + Glutathione disulfide <=> Protein disulfide + 2 Glutathione (R03915, EC 1.8.4.2). Catalysed by protein-disulfide reductase (glutathione): TXNDC12.
  Glutathione disulfide <=> Glutathione. 2 Glutathione + ROOH <=> Glutathione disulfide + H2O + ROH (R12578, EC 1.11.1.27). Catalysed by peroxiredoxin 6: PRDX6.
  Lc4Cer <=> 3'-isoLM1. CMP-N-acetylneuraminate + Lc4Cer <=> CMP + 3'-isoLM1 (R06153, EC 2.4.3.6). Catalysed by N-acetyllactosaminide alpha-2,3-sialyltransferase (sialyltransferase 6): ST3GAL3 (103224957); beta-galactoside alpha-2,3-sialyltransferase (sialyltransferase 4C): ST3GAL4 (103248797).
  3'-isoLM1 <=> Fuc-3'-isoLM1. GDP-L-fucose + 3'-isoLM1 <=> GDP + Fuc-3'-isoLM1 (R06165, EC 2.4.1.65). Catalysed by galactoside 3(4)-fucosyltransferase 3: 103233750.
  Lc4Cer <=> IV2Fuc-Lc4Cer. GDP-L-fucose + Lc4Cer <=> GDP + IV2Fuc-Lc4Cer (R06156, EC 2.4.1.69). Catalysed by galactoside 2-L-fucosyltransferase 1/2: FUT2 (103234986), 103234988, FUT1 (103234996).
  IV2Fuc-Lc4Cer <=> IV2Fuc,III4Fuc-Lc4Cer. GDP-L-fucose + IV2Fuc-Lc4Cer <=> GDP + IV2Fuc,III4Fuc-Lc4Cer (R06163, EC 2.4.1.65). Catalysed by galactoside 3(4)-fucosyltransferase 3: 103233750.
  IV2Fuc-Lc4Cer <=> Type IB glycolipid. UDP-D-galactose + IV2Fuc-Lc4Cer <=> UDP + Type IB glycolipid (R06168, EC 2.4.1.37). Catalysed by histo-blood group ABO system transferase: ABO (103239700).
  Type IB glycolipid <=> BLeb glycolipid. GDP-L-fucose + Type IB glycolipid <=> GDP + BLeb glycolipid (R06164, EC 2.4.1.65). Catalysed by galactoside 3(4)-fucosyltransferase 3: 103233750.
  (Gal)3 (Glc)1 (GlcNAc)1 (Cer)1 <=> Type IB glycolipid. GDP-L-fucose + G00038 <=> GDP + Type IB glycolipid (R06170, EC 2.4.1.69). Catalysed by galactoside 2-L-fucosyltransferase 1/2: FUT2, 103234988, FUT1.
  Paragloboside <=> nLc5Cer. UDP-N-acetyl-D-glucosamine + Paragloboside <=> UDP + nLc5Cer (R05975, EC 2.4.1.149). Catalysed by N-acetyllactosaminide beta-1,3-N-acetylglucosaminyltransferase: B3GNT2 (103220181); beta-1,3-N-acetylglucosaminyltransferase 3: B3GNT3 (103234153); beta-1,3-N-acetylglucosaminyltransferase 4: B3GNT4 (103239303).
  nLc5Cer <=> nLc6Cer. UDP-D-galactose + nLc5Cer <=> UDP + nLc6Cer (R06033, EC 2.4.1.-). Catalysed by beta-1,4-galactosyltransferase 1: B4GALT1; beta-1,4-galactosyltransferase 3: B4GALT3; beta-1,4-galactosyltransferase 4: B4GALT4.
